One subsystem of AGORA2 Enterococcus faecalis SF6375, a genome-scale metabolic model of Enterococcus faecalis SF6375, version 2.01: 6 reactions and 8 genes.

reaction | equation | compartment | EC | gene rule | PMID
Alanine glyoxylate aminotransferase (irreversible) | L-alanine + glyoxylate → Glycine + Pyruvate | cytosol | 2.6.1.44 | WM1_RS18265 and WM1_RS18265 | -
Alanine Racemase | L-alanine ⇌ D-alanine | cytosol | 5.1.1.1 | 1169280.3.600.peg | -
D-alanine--D-alanine ligase (EC 6.3.2.4) | 2 D-alanine + ATP → ADP + D-Alanyl-D-alanine + H+ + phosphate | cytosol | 6.3.2.4 | - | -
Argininosuccinate Lyase | N(omega)-(L-Arginino)succinate ⇌ L-arginine + Fumarate | cytosol | 4.3.2.1 | 1169280.3.1873_25.peg | -
L-Asparagine Amidohydrolase / Cyanoamino Acid Metabolism / Nitrogen Metabolism Ec:3.5.1.1 Ec:3.5.1.38 | L-asparagine + H2O → L-aspartate + Ammonium | cytosol | 3.5.1.38 | 1169280.3.967_15.peg | -
Aspartate Transaminase | 2-Oxoglutarate + L-aspartate ⇌ L-glutamate + Oxaloacetate | cytosol | 2.6.1.1 | 1169280.3.168.peg or 1169280.3.1884.peg or 1169280.3.2350.peg or 1169280.3.643.peg | -

Genes: WM1_RS18265, 1169280.3.600.peg, 1169280.3.1873_25.peg, 1169280.3.168.peg, 1169280.3.1884.peg, 1169280.3.2350.peg, 1169280.3.643.peg, 1169280.3.967_15.peg

Subsystem: Alanine and aspartate metabolism